Pathway: Pyrimidine metabolism - Streptococcus pneumoniae SPNA45 (serotype 3)
KEGG pathway snu00240
Organism: Streptococcus pneumoniae SPNA45 (serotype 3) (Prokaryotes > Bacteria > Bacilli > Streptococcus)
Genes are placed on KEGG's reference pathway by orthology. The organism may not use every step.
Class: Metabolism > Nucleotide metabolism

[Pyrimidine ribonucleotide biosynthesis, UMP => UDP/UTP,CDP/CTP (module M00052, complete in this genome)]
Step 1: UMP <=> UDP. ATP + UMP <=> ADP + UDP (R00158, EC 2.7.4.22). Catalysed by uridylate kinase: pyrH (SPNA45_01244).
Step 2: UDP <=> UTP. ATP + UDP <=> ADP + UTP (R00156, EC 2.7.4.6). Catalysed by nucleoside-diphosphate kinase: ndk (SPNA45_00257).
Step 3: UTP => CTP. ATP + UTP + Ammonia <=> ADP + Orthophosphate + CTP (R00571, EC 6.3.4.2). Catalysed by CTP synthase: pyrG (SPNA45_01582). Alternatively: ATP + UTP + L-Glutamine + H2O <=> ADP + Orthophosphate + CTP + L-Glutamate (R00573, EC 6.3.4.2). Catalysed by CTP synthase: pyrG.
Step 4: CTP <=> CDP. ATP + CDP <=> ADP + CTP (R00570, EC 2.7.4.6). Catalysed by nucleoside-diphosphate kinase: ndk.

[De novo pyrimidine biosynthesis, glutamine (+ PRPP) => UMP (module M00051, partly present)]
Step 1: L-Glutamine => Carbamoyl phosphate. 2 ATP + L-Glutamine + HCO3- + H2O <=> 2 ADP + Orthophosphate + L-Glutamate + Carbamoyl phosphate (R00575, EC 6.3.5.5). Catalysed by carbamoyl-phosphate synthase large subunit: carB (SPNA45_00909); carbamoyl-phosphate synthase small subunit: carA (SPNA45_00908).
Step 2: Carbamoyl phosphate => N-Carbamoyl-L-aspartate. Carbamoyl phosphate + L-Aspartate <=> Orthophosphate + N-Carbamoyl-L-aspartate (R01397, EC 2.1.3.2). Catalysed by aspartate carbamoyltransferase catalytic subunit: pyrB (SPNA45_00907).
Step 3: N-Carbamoyl-L-aspartate <=> (S)-Dihydroorotate. (S)-Dihydroorotate + H2O <=> N-Carbamoyl-L-aspartate (R01993, EC 3.5.2.3). Catalysed by dihydroorotase: pyrC (SPNA45_01436).
Step 4: (S)-Dihydroorotate <=> Orotate. (S)-Dihydroorotate + Fumarate <=> Orotate + Succinate (R01867, EC 1.3.98.1). Catalysed by dihydroorotate dehydrogenase (fumarate): pyrD (SPNA45_01088). Alternatively: (S)-Dihydroorotate + NAD+ <=> Orotate + H+ + NADH (R01869, EC 1.3.1.14). Catalysed by dihydroorotate dehydrogenase electron transfer subunit: pyrK (SPNA45_01261); dihydroorotate dehydrogenase (NAD+) catalytic subunit: pyrD (SPNA45_01262).
Step 5: Orotate + 5-Phospho-alpha-D-ribose 1-diphosphate <=> Orotidine 5'-phosphate. Orotidine 5'-phosphate + Diphosphate <=> Orotate + 5-Phospho-alpha-D-ribose 1-diphosphate (R01870, EC 2.4.2.10). Catalysed by orotate phosphoribosyltransferase: pyrE (SPNA45_01037).
Step 6: Orotidine 5'-phosphate => UMP. Orotidine 5'-phosphate <=> UMP + CO2 (R00965, EC 4.1.1.23). Catalysed by orotidine-5'-phosphate decarboxylase: pyrF (SPNA45_01036).

[Pyrimidine deoxyribonucleotide biosynthesis, UDP => dTTP (module M00938, partly present)]
Step 1: UDP => dUDP. Reaction R02018. No gene is listed for this step.
Step 2: dUDP <=> dUTP. ATP + dUDP <=> ADP + dUTP (R02331, EC 2.7.4.6). Catalysed by nucleoside-diphosphate kinase: ndk.
Step 3: dUTP => dUMP. dUTP + H2O <=> dUMP + Diphosphate (R02100, EC 3.6.1.23). Catalysed by dUTP diphosphatase: SPNA45_02000.
Step 4: dUMP => dTMP. dUMP + 5,10-Methylenetetrahydrofolate <=> Dihydrofolate + dTMP (R02101, EC 2.1.1.45). Catalysed by thymidylate synthase: thyA (SPNA45_01010).
Step 5: dTMP => dTDP. ATP + dTMP <=> ADP + dTDP (R02094, EC 2.7.4.9). Catalysed by dTMP kinase: tmk (SPNA45_01235).
Step 6: dTDP <=> dTTP. ATP + dTDP <=> ADP + dTTP (R02093, EC 2.7.4.6). Catalysed by nucleoside-diphosphate kinase: ndk.

[Further reactions]
  3-Oxopropanoate => 3-Hydroxypropanoate. 3-Hydroxypropanoate + NADP+ <=> 3-Oxopropanoate + NADPH + H+ (R09289, EC 1.1.1.-). Catalysed by 3-hydroxy acid dehydrogenase / malonic semialdehyde reductase: SPNA45_00284.
  Uracil => UMP. UMP + Diphosphate <=> Uracil + 5-Phospho-alpha-D-ribose 1-diphosphate (R00966, EC 2.4.2.9). Catalysed by uracil phosphoribosyltransferase: upp (SPNA45_01073); pyrimidine operon attenuation protein / uracil phosphoribosyltransferase: pyrR (SPNA45_00906).
  UMP => Uridine. UMP + H2O <=> Uridine + Orthophosphate (R00963, EC 3.1.3.-). Catalysed by pyrimidine 5'-nucleotidase: SPNA45_01440.
  Uridine => UMP. ATP + Uridine <=> ADP + UMP (R00964, EC 2.7.1.48). Catalysed by uridine kinase: udk (SPNA45_00976), SPNA45_01824.
  Uridine => UMP. UTP + Uridine <=> UDP + UMP (R00967). Catalysed by uridine kinase: udk, SPNA45_01824.
  Uridine => UMP. GTP + Uridine <=> GDP + UMP (R00968, EC 2.7.1.48). Catalysed by uridine kinase: udk, SPNA45_01824.
  Uridine => UMP. ITP + Uridine <=> IDP + UMP (R00970). Catalysed by uridine kinase: udk, SPNA45_01824.
  Uridine <=> Uracil. Uridine + Orthophosphate <=> Uracil + alpha-D-Ribose 1-phosphate (R01876, EC 2.4.2.2). Catalysed by pyrimidine-nucleoside phosphorylase: deoA (SPNA45_01154).
  Uridine => UMP. dGTP + Uridine <=> dGDP + UMP (R01880). Catalysed by uridine kinase: udk, SPNA45_01824.
  Uridine => UMP. dTTP + Uridine <=> dTDP + UMP (R02097). Catalysed by uridine kinase: udk, SPNA45_01824.
  Uridine => UMP. dCTP + Uridine <=> dCDP + UMP (R02327). Catalysed by uridine kinase: udk, SPNA45_01824.
  Uridine => UMP. dUTP + Uridine <=> dUDP + UMP (R02332). Catalysed by uridine kinase: udk, SPNA45_01824.
  dUMP => dUDP. ATP + dUMP <=> ADP + dUDP (R02098, EC 2.7.4.9). Catalysed by dTMP kinase: tmk.
  dUMP => Deoxyuridine. dUMP + H2O <=> Deoxyuridine + Orthophosphate (R02102, EC 3.1.3.-). Catalysed by pyrimidine 5'-nucleotidase: SPNA45_01440.
  Deoxyuridine => dUMP. ATP + Deoxyuridine <=> ADP + dUMP (R02099, EC 2.7.1.21). Catalysed by thymidine kinase: tdk (SPNA45_01314).
  Deoxyuridine <=> Uracil. Deoxyuridine + Orthophosphate <=> Uracil + 2-Deoxy-D-ribose 1-phosphate (R02484, EC 2.4.2.2). Catalysed by pyrimidine-nucleoside phosphorylase: deoA.
  dTMP => Thymidine. dTMP + H2O <=> Thymidine + Orthophosphate (R01569, EC 3.1.3.-). Catalysed by pyrimidine 5'-nucleotidase: SPNA45_01440.
  Thymidine => dTMP. ATP + Thymidine <=> ADP + dTMP (R01567, EC 2.7.1.21). Catalysed by thymidine kinase: tdk.
  Thymidine <=> Thymine + 2-Deoxy-D-ribose 1-phosphate. Thymidine + Orthophosphate <=> Thymine + 2-Deoxy-D-ribose 1-phosphate (R01570, EC 2.4.2.2). Catalysed by pyrimidine-nucleoside phosphorylase: deoA.
  UTP => dUTP. UTP + Formate <=> dUTP + CO2 + H2O (R11635, EC 1.1.98.6). Catalysed by ribonucleoside-triphosphate reductase (formate): nrdD (SPNA45_01828).
  Cytosine <=> Cytidine. Cytidine + Orthophosphate <=> Cytosine + alpha-D-Ribose 1-phosphate (R02296, EC 2.4.2.2). Catalysed by pyrimidine-nucleoside phosphorylase: deoA.
  Cytidine => CMP. ATP + Cytidine <=> ADP + CMP (R00513, EC 2.7.1.48). Catalysed by uridine kinase: udk, SPNA45_01824.
  CMP => Cytidine. CMP + H2O <=> Cytidine + Orthophosphate (R00511, EC 3.1.3.-). Catalysed by pyrimidine 5'-nucleotidase: SPNA45_01440.
  Cytidine => CMP. UTP + Cytidine <=> UDP + CMP (R00516). Catalysed by uridine kinase: udk, SPNA45_01824.
  CMP <=> CDP. ATP + CMP <=> ADP + CDP (R00512, EC 2.7.4.25). Catalysed by CMP/dCMP kinase: cmk (SPNA45_00624).
  dCDP <=> dCTP. ATP + dCDP <=> ADP + dCTP (R02326, EC 2.7.4.6). Catalysed by nucleoside-diphosphate kinase: ndk.
  dCMP => dUMP. dCMP + H2O <=> dUMP + Ammonia (R01663, EC 3.5.4.12). Catalysed by dCMP deaminase: SPNA45_01072.
  dCMP => Deoxycytidine. dCMP + H2O <=> Deoxycytidine + Orthophosphate (R01664, EC 3.1.3.-). Catalysed by pyrimidine 5'-nucleotidase: SPNA45_01440.
  dCMP <=> dCDP. ATP + dCMP <=> ADP + dCDP (R01665, EC 2.7.4.25). Catalysed by CMP/dCMP kinase: cmk.
  2'-Deoxy-5-hydroxymethylcytidine-5'-diphosphate => 2'-Deoxy-5-hydroxymethylcytidine-5'-triphosphate. 2'-Deoxy-5-hydroxymethylcytidine-5'-diphosphate + ATP <=> 2'-Deoxy-5-hydroxymethylcytidine-5'-triphosphate + ADP (R00139, EC 2.7.4.6). Catalysed by nucleoside-diphosphate kinase: ndk.
  Deoxycytidine => Deoxyuridine. Deoxycytidine + H2O <=> Deoxyuridine + Ammonia (R02485, EC 3.5.4.5). Catalysed by cytidine deaminase: cdd (SPNA45_01156).
  Cytidine => CMP. GTP + Cytidine <=> GDP + CMP (R00517, EC 2.7.1.48). Catalysed by uridine kinase: udk, SPNA45_01824.
  Cytidine => CMP. dATP + Cytidine <=> dADP + CMP (R01548). Catalysed by uridine kinase: udk, SPNA45_01824.
  Cytidine => Uridine. Cytidine + H2O <=> Uridine + Ammonia (R01878, EC 3.5.4.5). Catalysed by cytidine deaminase: cdd.
  Cytidine => CMP. dGTP + Cytidine <=> dGDP + CMP (R02091). Catalysed by uridine kinase: udk, SPNA45_01824.
  Cytidine => CMP. dCTP + Cytidine <=> dCDP + CMP (R02371). Catalysed by uridine kinase: udk, SPNA45_01824.
  Cytidine => CMP. dUTP + Cytidine <=> dUDP + CMP (R02372). Catalysed by uridine kinase: udk, SPNA45_01824.
  CTP => dCTP. CTP + Formate <=> dCTP + CO2 + H2O (R11636, EC 1.1.98.6). Catalysed by ribonucleoside-triphosphate reductase (formate): nrdD.

[Modules complete in this genome]
  Pyrimidine ribonucleotide biosynthesis, UMP => UDP/UTP,CDP/CTP (M00052)
